Glycolysis / Gluconeogenesis in Papillibacter cinnamivorans
Subsystem of 100176.0 (lanl/friendlyNets), a genome-scale metabolic model of Papillibacter cinnamivorans. It holds 13 reactions and 18 genes.
The model file names no subsystems; reactions are grouped by the subsystem or pathway that their identifiers have in BiGG, VMH, KEGG or MetaCyc, so a group may be only a fragment of its pathway.

reaction | equation | compartment | EC | gene rule | PMID
rxn00172_c0: Acetate:CoA ligase (ADP-forming) | Acetate + ATP + CoA → ADP + Phosphate + Acetyl-CoA | cytosol | 6.2.1.13 | SMC82771.1 | -
rxn00781_c0: D-Glyceraldehyde-3-phosphate:NAD+ oxidoreductase(phosphorylating) | NAD + Phosphate + Glyceraldehyde3-phosphate ⇌ 1,3-Bisphospho-D-glycerate + NADH + H+ | cytosol | 1.2.1.12, 1.2.1.59 | SMC90800.1 | -
rxn01100_c0: ATP:3-phospho-D-glycerate 1-phosphotransferase | 3-Phosphoglycerate + ATP ⇌ ADP + 1,3-Bisphospho-D-glycerate | cytosol | 2.7.2.3 | SMC56332.1 | -
rxn00305_c0: GTP:oxaloacetate carboxy-lyase (adding GTP;phosphoenolpyruvate-forming) | GTP + Oxaloacetate → CO2 + GDP + Phosphoenolpyruvate | cytosol | 4.1.1.32 | SMC46090.1 | -
rxn00459_c0: 2-phospho-D-glycerate hydro-lyase (phosphoenolpyruvate-forming) | 2-Phospho-D-glycerate ⇌ H2O + Phosphoenolpyruvate | cytosol | 4.2.1.11 | SMC56352.1 | -
rxn02380_c0: beta-D-Glucose 6-phosphate ketol-isomerase | beta-D-Glucose 6-phosphate ⇌ D-fructose-6-phosphate | cytosol | 5.3.1.9 | SMC54487.1 | -
rxn00499_c0: (S)-Lactate:NAD+ oxidoreductase | NAD + L-Lactate ⇌ NADH + Pyruvate + H+ | cytosol | 1.1.1.27 | SMC82708.1 | -
rxn00148_c0: ATP:pyruvate 2-O-phosphotransferase | ATP + Pyruvate → Phosphoenolpyruvate + ADP + H+ | cytosol | 2.7.1.40 | SMC54157.1 | -
rxn00011_c0: pyruvate:thiamin diphosphate acetaldehydetransferase (decarboxylating) | Pyruvate + TPP + H+ → 2-Hydroxyethyl-ThPP + CO2 | cytosol | 1.2.4.1, 2.2.1.6, 4.1.1.1 | SMC72637.1 and SMC72655.1 | -
rxn13974_c0: pyruvate:ferredoxin 2-oxidoreductase (CoA-acetylating) | CoA + Pyruvate + 2 Oxidizedferredoxin → CO2 + Acetyl-CoA + H+ + 2 Reducedferredoxin | cytosol | 1.2.7.-, 1.2.7.1 | SMC91477.1 or SMC91427.1 or SMC91455.1 or SMC91491.1 | -
rxn00747_c0: D-glyceraldehyde-3-phosphate aldose-ketose-isomerase | Glyceraldehyde3-phosphate ⇌ Glycerone-phosphate | cytosol | 5.3.1.1 | SMC56338.1 | -
rxn01106_c0: 2-Phospho-D-glycerate 2,3-phosphomutase | 2-Phospho-D-glycerate ⇌ 3-Phosphoglycerate | cytosol | 5.4.2.1, 5.4.2.11, 5.4.2.12 | SMC56344.1 | -
rxn00543_c0: Ethanol:NAD+ oxidoreductase | Ethanol + NAD ⇌ NADH + H+ + Acetaldehyde | cytosol | 1.1.1.1, 1.1.1.71 | SMC64417.1 or SMC68658.1 | -